One subsystem of KBase model GCF_000017425.1, a genome-scale metabolic model of Bacillus cytotoxicus NVH 391-98: 3 reactions and 5 genes.
The model file names no subsystems; reactions are grouped by the subsystem or pathway that their identifiers have in BiGG, VMH, KEGG or MetaCyc, so a group may be only a fragment of its pathway.

1. ATP:D-tagatose-6-phosphate 1-phosphotransferase, EC 2.7.1.11, 2.7.1.144, 2.7.1.56
   ATP + D-Tagatose 6-phosphate ⇌ ADP + H+ + D-Tagatose 1,6-biphosphate  (cytosol)
   Genes: pfkB [BCER98_RS12150] or pfkA [BCER98_RS16550]

2. UDPglucose 4-epimerase, EC 5.1.3.2
   UDP-glucose ⇌ UDP-galactose  (cytosol)
   Genes: BCER98_RS04895 and galE [BCER98_RS19955]

3. sucrose glucohydrolase, EC 3.2.1.10, 3.2.1.20, 3.2.1.48
   H2O + Sucrose → D-Glucose + D-Fructose  (cytosol)
   Genes: BCER98_RS13740

Genes: pfkB, pfkA, BCER98_RS04895, galE, BCER98_RS13740

Subsystem: Galactose metabolism